407148.6 (emmamglass/Bacterial_Pathogens_GENRE_Database): Nitrogen metabolism
Organism: Campylobacter jejuni subsp. jejuni 81116
10 reactions and 15 genes.
The model file names no subsystems; reactions are grouped by the subsystem or pathway that their identifiers have in BiGG, VMH, KEGG or MetaCyc, so a group may be only a fragment of its pathway.
The model names genes by KEGG entries, such as mae:Maeo_0506. These are probably homologs, not this organism's own genes.

1. reduced ferredoxin:dinitrogen oxidoreductase (ATP-hydrolysing) (rxn06874_c), EC 1.18.6.1
   N2 + 16 H2O + 16 ATP + 8 Reducedferredoxin <-> 16 ADP + 16 Phosphate + 2 NH3 + 6 H+ + 8 Oxidizedferredoxin + H2  (cytosol)
   Genes: mae:Maeo_0506 or ctyk:CTK_C16040

2. ATP:carbamate phosphotransferase (rxn01016_c), EC 2.7.2.2
   Carbamate + ATP <-> ADP + Carbamoylphosphate  (cytosol)
   Genes: cju:C8J_1399 or cju:C8J_0255 or haxi:HAALTHF_04080n

3. ammonia:ferricytochrome-c oxidoreductase (rxn03978_c), EC 1.7.2.2
   2 H2O + NH3 + 6 Cytochrome c3+ <-> 7 H+ + Nitrite + 6 Cytochrome c2+  (cytosol)
   Genes: cju:C8J_1276 or cju:C8J_1275

4. ammonium-hydroxide:NADP+ oxidoreductase (rxn14028_c), EC 1.7.1.4
   Nitrite + 3 NADH + 4 H+ -> NH4OH + H2O + 3 NAD  (cytosol)
   Genes: aprs:BI364_15200 or splu:LK06_009210

5. nitrite:acceptor oxidoreductase (rxn14358_c), EC 1.7.99.4
   H2O + Nitrite + A <-> Nitrate + AH2  (cytosol)
   Genes: cju:C8J_0731 or cju:C8J_0734

6. Nitrous-Oxide:Ferricytochrome-C Oxidoreductase (rxn05801_c), EC 1.7.2.5
   2 NO + AH2 <-> Nitrous oxide + H2O + A  (cytosol)
   Genes: pphr:APZ00_11670 or bwe:BcerKBAB4_0538

7. R09809 (rxn16650_c), EC 1.7.1.14
   NH3 + NO <-> H2O + Nitrous oxide  (cytosol)

8. Nitrogen:Ferricytochrome-C Oxidoreductase (N2O-Forming) (rxn06246_c), EC 1.7.2.4
   H2O + N2 + A <-> Nitrous oxide + AH2  (cytosol)

9. ethylnitronate:oxygen 2-oxidoreductase (nitrite-forming) (rxn14250_c), EC 1.13.12.16
   Ethylnitronate + O2 + H+ + FMNH2 <-> H2O + FMN + Acetaldehyde + Nitrite  (cytosol)
   Genes: cju:C8J_1214

10. Nitrile aminohydrolase (rxn00388_c), EC 3.5.5.1, 3.5.5.2, 3.5.5.5
   R-CN + 2 H2O <-> NH3 + Carboxylic acid  (cytosol)
   Genes: cju:C8J_0997